AGORA2 Bacillus megaterium NBRC 15308 ATCC 14581: Pentose phosphate pathway
Organism: Bacillus megaterium NBRC 15308 ATCC 14581
27 reactions and 36 genes.

- ATP + 2-deoxy-D-ribose → 2-deoxy-D-ribose 5-phosphate(2-) + ADP + H+ in the cytosol. Deoxyribokinase (EC 2.7.1.15), encoded by BMT_RS21180.
- 2-deoxy-D-ribose 5-phosphate(2-) ⇌ Acetaldehyde + Glyceraldehyde 3-phosphate in the cytosol. 2-Deoxy-D-ribose-5-phosphate acetaldehyde-lyase (EC 4.1.2.4), encoded by BMT_RS15895.
- 2-Dehydro-3-deoxy-D-gluconate 6-phosphate ⇌ Glyceraldehyde 3-phosphate + Pyruvate in the cytosol. 2-dehydro-3-deoxy-D-gluconate-6-phosphate (EC 4.1.2.14), encoded by (BMT_RS16650 or BMT_RS13885) and (BMT_RS13885 or BMT_RS16650).
- Glyceraldehyde 3-phosphate + Sedoheptulose 7-phosphate ⇌ D-Erythrose 4-phosphate + D-Fructose 6-phosphate in the cytosol. Transaldolase (EC 2.2.1.2), encoded by BMT_RS19435 or BMT_RS11475 or BMT_RS06425 or BMT_RS25480.
- Sedoheptulose 1,7-bisphosphate ⇌ Dihydroxyacetone phosphate + D-Erythrose 4-phosphate in the cytosol. Sedoheptulose 1,7-bisphosphate D-glyceraldehyde-3-phosphate-lyase (EC 4.1.2.13), encoded by BMT_RS06420.
- D-Erythrose 4-phosphate + D-xylulose 5-phosphate(2-) ⇌ D-Fructose 6-phosphate + Glyceraldehyde 3-phosphate in the cytosol. Transketolase (EC 2.2.1.1), encoded by BMT_RS19425 or BMT_RS28670.
- alpha-D-Ribose 5-phosphate + D-xylulose 5-phosphate(2-) ⇌ Glyceraldehyde 3-phosphate + Sedoheptulose 7-phosphate in the cytosol. Transketolase (EC 2.2.1.1), encoded by BMT_RS28670 or BMT_RS19425.
- ATP + Sedoheptulose 7-phosphate → ADP + H+ + Sedoheptulose 1,7-bisphosphate in the cytosol. ATPSedoheptulose 7-phosphate 1-phosphotransferase (EC 2.7.1.11), encoded by BMT_RS12615.
- 2-Deoxy-D-ribose 1-phosphate ⇌ 2-deoxy-D-ribose 5-phosphate(2-) in the cytosol. 2-Deoxy-D-Ribose 1-Phosphate 1, 5-Phosphomutase Ec:5.4.2.7, encoded by BMT_RS11185.
- beta-D-glucose 6-phosphate + NADP+ ⇌ 6-phospho-D-glucono-1,5-lactone + H+ + NADPH in the cytosol. beta-D-Glucose-6-phosphateNADP+ 1-oxoreductase (EC 1.1.1.49), encoded by BMT_RS19420 or BMT_RS06245 or BMT_RS23360 or BMT_RS05430 or BMT_RS13240.
- 6-phospho-D-glucono-1,5-lactone + H2O → 6-Phospho-D-gluconate + H+ in the cytosol. 6-Phosphogluconolactonase (EC 3.1.1.31), encoded by BMT_RS09150.
- 6-Phospho-D-gluconate + NADP+ → CO2 + NADPH + D-ribulose 5-phosphate(2-) in the cytosol. Phosphogluconate Dehydrogenase (EC 1.1.1.351, 1.1.1.44), encoded by BMT_RS22020 or BMT_RS00665 or BMT_RS06240 or BMT_RS19430.
- D-ribulose 5-phosphate(2-) ⇌ D-xylulose 5-phosphate(2-) in the cytosol. Ribulose 5-Phosphate 3-Epimerase (EC 5.1.3.1), encoded by BMT_RS27950.
- alpha-D-Ribose 5-phosphate ⇌ D-ribulose 5-phosphate(2-) in the cytosol. Ribose-5-Phosphate Isomerase (EC 5.3.1.6), encoded by BMT_RS20685 or BMT_RS06485.
- 6-Phospho-D-gluconate + NAD+ → CO2 + NADH + D-ribulose 5-phosphate(2-) in the cytosol. phosphogluconate dehydrogenase, NAD-dependent, encoded by BMT_RS00665 or BMT_RS22020 or BMT_RS19430 or BMT_RS06240.
- D-Glucose 6-phosphate + NADP+ → 6-phospho-D-glucono-1,5-lactone + H+ + NADPH in the cytosol. glucose 6-phosphate dehydrogenase, encoded by BMT_RS05430 or BMT_RS13240 or BMT_RS23360 or BMT_RS06245 or BMT_RS19420.
- beta D-glucose + NAD+ ⇌ Gluconolactone + H+ + NADH in the cytosol. beta-D-Glucose:NAD+ 1-oxoreductase (EC 1.1.1.47), encoded by BMT_RS00600 or BMT_RS21590 or BMT_RS18905 or BMT_RS20570.
- Gluconolactone + H2O ⇌ D-gluconate + H+ in the cytosol. D-Glucono-1,5-lactone lactonohydrolase (EC 3.1.1.17), encoded by BMT_RS25925.
- D-gluconate → 2-Dehydro-3-deoxy-D-gluconate + H2O in the cytosol. Gluconate dehydratase (EC 4.2.1.39), encoded by BMT_RS13880.
- ATP + D-gluconate → 6-Phospho-D-gluconate + ADP + H+ in the cytosol. gluconokinase (EC 2.7.1.12), encoded by BMT_RS22015.
- beta D-glucose + NADP+ ⇌ Gluconolactone + H+ + NADPH in the cytosol. beta-D-Glucose:NADP+ 1-oxoreductase (EC 1.1.1.47), encoded by BMT_RS21590 or BMT_RS00600 or BMT_RS20570 or BMT_RS18905.
- alpha-D-Ribose 1-phosphate ⇌ alpha-D-Ribose 5-phosphate in the cytosol. Phosphopentomutase (EC 5.4.2.-, 5.4.2.2, 5.4.2.7), encoded by BMT_RS11185.
- ATP + alpha-D-Ribose 5-phosphate ⇌ AMP + H+ + 5-Phospho-alpha-D-ribose 1-diphosphate in the cytosol. Phosphoribosylpyrophosphate Synthetase (EC 2.7.6.1), encoded by BMT_RS04375.
- ATP + D-ribose → ADP + H+ + alpha-D-Ribose 5-phosphate in the cytosol. Ribokinase (EC 2.7.1.15), encoded by BMT_RS21180.
- ATP + D-ribulose → ADP + H+ + D-ribulose 5-phosphate(2-) in the cytosol. D-Ribulokinase (EC 2.7.1.47), encoded by BMT_RS10025.
- ATP + L-Ribulose → ADP + H+ + L-Ribulose 5-phosphate in the cytosol. L-ribulokinase (L-ribulose) (EC 2.7.1.16), encoded by BMT_RS10025.
- ATP + D-xylulose → ADP + H+ + D-xylulose 5-phosphate(2-) in the cytosol. Xylulokinase (EC 2.7.1.17), encoded by BMT_RS11425.

Genes: BMT_RS21180, BMT_RS15895, BMT_RS16650, BMT_RS13885, BMT_RS06420, BMT_RS25925, BMT_RS19420, BMT_RS06245, BMT_RS23360, BMT_RS05430, BMT_RS13240, BMT_RS13880, BMT_RS22020, BMT_RS00665, BMT_RS06240, BMT_RS19430, BMT_RS22015, BMT_RS00600, BMT_RS21590, BMT_RS18905, BMT_RS20570, BMT_RS12615, BMT_RS09150, BMT_RS11185, BMT_RS04375, BMT_RS10025, BMT_RS27950, BMT_RS20685, BMT_RS06485, BMT_RS19435, BMT_RS11475, BMT_RS06425, BMT_RS25480, BMT_RS28670, BMT_RS19425, BMT_RS11425